Aromatic Compound degradation in an organism or community that the file does not name
Subsystem of 598 (SBRG/Pseudomonas_putida_GEMs), a genome-scale metabolic model of an organism or community that the file does not name. It holds 4 reactions and 5 genes.
The model file names no subsystems; reactions are grouped by the subsystem or pathway that their identifiers have in BiGG, VMH, KEGG or MetaCyc, so a group may be only a fragment of its pathway.

1. Benzyl alcohol dehydrogenase, EC 1.1.1.90
   Benzyl alcohol + NAD+ -> Benzaldehyde + H+ + NADH  (cytosol)
   Genes: pWW0_128

2. Benzaldehyde dehydrogenase, EC 1.2.1.28, 1.2.1.29
   Benzaldehyde + H2O + NAD+ -> Benzoate + 2 H+ + NADH  (cytosol)
   Genes: pWW0_131

3. vanillinNAD oxidoreductase 4hbald, EC 1.2.1.67
   4-Hydroxybenzaldehyde + H2O + NAD+ -> 4-Hydroxybenzoate + 2 H+ + NADH  (cytosol)
   Genes: PP_3357

4. Benzylsuccinyl-CoA dehydrogenase
   Benzylsuccinyl-CoA + FAD -> FADH2 + E-Phenylitaconyl-CoA  (cytosol)
   Genes: 12633_01789 or 12633_03377

Genes: pWW0_128, pWW0_131, PP_3357, 12633_01789, 12633_03377